Phenylalanine, tyrosine and tryptophan biosynthesis - Corynebacterium glutamicum AR1
KEGG pathway cgq00400
Organism: Corynebacterium glutamicum AR1 (Prokaryotes > Bacteria > Actinomycetota > Corynebacterium)
Genes are placed on KEGG's reference pathway by orthology. The organism may not use every step.
Only part of this genome's gene assignments is listed here.
Class: Metabolism > Amino acid metabolism

Shikimate pathway, phosphoenolpyruvate + erythrose-4P => chorismate (module M00022, complete in this genome):
1) Phosphoenolpyruvate + D-Erythrose 4-phosphate => 2-Dehydro-3-deoxy-D-arabino-heptonate 7-phosphate. Phosphoenolpyruvate + D-Erythrose 4-phosphate + H2O <=> 2-Dehydro-3-deoxy-D-arabino-heptonate 7-phosphate + Orthophosphate (R01826, EC 2.5.1.54). Catalysed by 3-deoxy-7-phosphoheptulonate synthase: CGLAR1_05330, CGLAR1_10200.
2) 2-Dehydro-3-deoxy-D-arabino-heptonate 7-phosphate => 3-Dehydroquinate. 2-Dehydro-3-deoxy-D-arabino-heptonate 7-phosphate <=> 3-Dehydroquinate + Orthophosphate (R03083, EC 4.2.3.4). Catalysed by 3-dehydroquinate synthase: CGLAR1_08475.
3) 3-Dehydroquinate <=> 3-Dehydroshikimate. 3-Dehydroquinate <=> 3-Dehydroshikimate + H2O (R03084, EC 4.2.1.10). Catalysed by 3-dehydroquinate dehydratase II: CGLAR1_02530.
4) 3-Dehydroshikimate <=> Shikimate. Reaction R02413.
5) Shikimate => Shikimate 3-phosphate. ATP + Shikimate <=> ADP + Shikimate 3-phosphate (R02412, EC 2.7.1.71). Catalysed by shikimate kinase: CGLAR1_08480.
6) Shikimate 3-phosphate <=> 5-O-(1-Carboxyvinyl)-3-phosphoshikimate. Phosphoenolpyruvate + Shikimate 3-phosphate <=> Orthophosphate + 5-O-(1-Carboxyvinyl)-3-phosphoshikimate (R03460, EC 2.5.1.19). Catalysed by 3-phosphoshikimate 1-carboxyvinyltransferase: CGLAR1_04250.
7) 5-O-(1-Carboxyvinyl)-3-phosphoshikimate => Chorismate. 5-O-(1-Carboxyvinyl)-3-phosphoshikimate <=> Chorismate + Orthophosphate (R01714, EC 4.2.3.5). Catalysed by chorismate synthase: CGLAR1_08485.

Tryptophan biosynthesis, chorismate => tryptophan (module M00023, complete in this genome):
1) Chorismate => Anthranilate. Chorismate + Ammonia <=> Anthranilate + Pyruvate + H2O (R00985, EC 4.1.3.27). Catalysed by anthranilate synthase component I: CGLAR1_14530; anthranilate synthase component II: CGLAR1_14535. Alternatively: Chorismate + L-Glutamine <=> Anthranilate + Pyruvate + L-Glutamate (R00986, EC 4.1.3.27). Catalysed by anthranilate synthase component I: CGLAR1_14530; anthranilate synthase component II: CGLAR1_14535.
2) Anthranilate <=> N-(5-Phospho-D-ribosyl)anthranilate. N-(5-Phospho-D-ribosyl)anthranilate + Diphosphate <=> Anthranilate + 5-Phospho-alpha-D-ribose 1-diphosphate (R01073, EC 2.4.2.18). Catalysed by anthranilate phosphoribosyltransferase: CGLAR1_14540.
3) N-(5-Phospho-D-ribosyl)anthranilate <=> 1-(2-Carboxyphenylamino)-1-deoxy-D-ribulose 5-phosphate (R03509, EC 5.3.1.24). Catalysed by indole-3-glycerol phosphate synthase / phosphoribosylanthranilate isomerase: CGLAR1_14545; phosphoribosyl isomerase A: CGLAR1_09740.
4) 1-(2-Carboxyphenylamino)-1-deoxy-D-ribulose 5-phosphate <=> Indoleglycerol phosphate. 1-(2-Carboxyphenylamino)-1-deoxy-D-ribulose 5-phosphate <=> Indoleglycerol phosphate + CO2 + H2O (R03508, EC 4.1.1.48). Catalysed by indole-3-glycerol phosphate synthase: CGLAR1_09715; indole-3-glycerol phosphate synthase / phosphoribosylanthranilate isomerase: CGLAR1_14545.
5) Indoleglycerol phosphate <=> L-Tryptophan. L-Serine + Indoleglycerol phosphate <=> L-Tryptophan + D-Glyceraldehyde 3-phosphate + H2O (R02722, EC 4.2.1.20). Catalysed by tryptophan synthase alpha chain: CGLAR1_14555; tryptophan synthase beta chain: CGLAR1_14550.

Phenylalanine biosynthesis, chorismate => phenylpyruvate => phenylalanine (module M00024, partly present):
1) Chorismate <=> Prephenate (R01715, EC 5.4.99.5). Catalysed by chorismate mutase: CGLAR1_04690.
2) Prephenate => Phenylpyruvate. Prephenate <=> Phenylpyruvate + H2O + CO2 (R01373, EC 4.2.1.51). Catalysed by prephenate dehydratase: CGLAR1_13935.
3) Phenylpyruvate <=> L-Phenylalanine. L-Phenylalanine + 2-Oxoglutarate <=> Phenylpyruvate + L-Glutamate (R00694, EC 2.6.1.9). Catalysed by histidinol-phosphate aminotransferase: CGLAR1_01395, CGLAR1_09825.

Tyrosine biosynthesis, chorismate => HPP => tyrosine (module M00025, partly present):
1) Chorismate <=> Prephenate. Reaction R01715 (CGLAR1_04690), as in step 1 of module M00024.
2) Prephenate <=> 3-(4-Hydroxyphenyl)pyruvate. Prephenate + NAD+ <=> 3-(4-Hydroxyphenyl)pyruvate + CO2 + NADH + H+ (R01728, EC 1.3.1.12). Catalysed by prephenate dehydrogenase: CGLAR1_01425.
3) 3-(4-Hydroxyphenyl)pyruvate <=> L-Tyrosine. L-Tyrosine + 2-Oxoglutarate <=> 3-(4-Hydroxyphenyl)pyruvate + L-Glutamate (R00734, EC 2.6.1.9). Catalysed by histidinol-phosphate aminotransferase: CGLAR1_01395, CGLAR1_09825.

Further reactions:
- L-Arogenate => L-Phenylalanine. L-Arogenate <=> L-Phenylalanine + H2O + CO2 (R00691, EC 4.2.1.51). Catalysed by prephenate dehydratase: CGLAR1_13935.
- 3-Dehydroshikimate => 3,4-Dihydroxybenzoate. 3-Dehydroshikimate <=> 3,4-Dihydroxybenzoate + H2O (R01627, EC 4.2.1.118). Catalysed by 3-dehydroshikimate dehydratase: CGLAR1_02525.
- Shikimate <=> 3-Dehydroshikimate. Shikimate + NAD+ <=> 3-Dehydroshikimate + NADH + H+ (R06847, EC 1.1.1.24). Catalysed by quinate/shikimate dehydrogenase (NAD+): CGLAR1_02535.
- Indoleglycerol phosphate <=> Indole. Indoleglycerol phosphate <=> Indole + D-Glyceraldehyde 3-phosphate (R02340, EC 4.2.1.20). Catalysed by tryptophan synthase alpha chain: CGLAR1_14555; tryptophan synthase beta chain: CGLAR1_14550.
- Indole => L-Tryptophan. L-Serine + Indole <=> L-Tryptophan + H2O (R00674, EC 4.2.1.20). Catalysed by tryptophan synthase alpha chain: CGLAR1_14555; tryptophan synthase beta chain: CGLAR1_14550.
- Quinate <=> 3-Dehydroquinate. Quinate + NAD+ <=> 3-Dehydroquinate + NADH + H+ (R01872, EC 1.1.1.24). Catalysed by quinate/shikimate dehydrogenase (NAD+): CGLAR1_02535.

Modules complete in this genome:
- Shikimate pathway, phosphoenolpyruvate + erythrose-4P => chorismate (M00022)
- Tryptophan biosynthesis, chorismate => tryptophan (M00023)
